Nicotinate and nicotinamide metabolism in Clostridium saudiense (metagenomic species pangenome msp_0362)
Subsystem of Gut microbiome atlas model msp_0362, a genome-scale metabolic model of Clostridium saudiense (metagenomic species pangenome msp_0362). It holds 17 reactions.
The model file names no subsystems; reactions are grouped by the subsystem or pathway that their identifiers have in BiGG, VMH, KEGG or MetaCyc, so a group may be only a fragment of its pathway.

1. NAD+ phosphohydrolase (rxn00076), EC 3.6.1.22, 3.6.1.9
   H2O + NAD -> AMP + Nicotinamide ribonucleotide  (cytosol)

2. ATP:nicotinamide-nucleotide adenylyltransferase (rxn00105), EC 2.7.7.1, 2.7.7.18
   ATP + Nicotinamide ribonucleotide <-> NAD + PPi  (cytosol)

3. Nicotinamide-D-ribonucleotide amidohydrolase (rxn01669), EC 3.5.1.42
   H2O + Nicotinamide ribonucleotide -> NH3 + Nicotinate ribonucleotide  (cytosol)

4. Nicotinate D-ribonucleotide:pyrophosphate phosphoribosyltransferase (rxn01265), EC 2.4.2.11
   PPi + Nicotinate ribonucleotide <-> H+ + PRPP + Niacin  (cytosol)

5. Nicotinate-nucleotide:pyrophosphate phosphoribosyltransferase (rxn02402), EC 2.4.2.19
   CO2 + PPi + Nicotinate ribonucleotide <-> 2 H+ + PRPP + Quinolinate  (cytosol)

6. Nicotinate D-ribonucleoside:orthophosphate ribosyltransferase (rxn01647), EC 2.4.2.1
   Phosphate + Nicotinate D-ribonucleoside <-> Niacin + Ribose 1-phosphate  (cytosol)

7. N-Ribosylnicotinamide:orthophosphate ribosyltransferase (rxn01646), EC 2.4.2.1
   Phosphate + N-Ribosylnicotinamide <-> Nicotinamide + Ribose 1-phosphate  (cytosol)

8. Nicotinamide amidohydrolase (rxn00938), EC 3.5.1.19
   H2O + Nicotinamide -> NH3 + Niacin  (cytosol)

9. ATP:nicotinamide-nucleotide adenylyltransferase (rxn02155), EC 2.7.7.1, 2.7.7.18
   ATP + Nicotinate ribonucleotide <-> PPi + Deamido-NAD  (cytosol)

10. Deamido-NAD+:L-glutamine amido-ligase (AMP-forming) (rxn00190), EC 6.3.5.1
   H2O + ATP + L-Glutamine + Deamido-NAD -> NAD + PPi + AMP + L-Glutamate  (cytosol)

11. Deamino-NAD+ nucleotidohydrolase (rxn02154), EC 3.6.1.9, 3.6.1.22
   H2O + Deamido-NAD -> AMP + Nicotinate ribonucleotide  (cytosol)

12. Nicotinate D-ribonucleotide phosphohydrolase (rxn02400), EC 3.1.3.5
   H2O + Nicotinate ribonucleotide -> Phosphate + H+ + Nicotinate D-ribonucleoside  (cytosol)

13. Nicotinamide ribonucleotide phosphohydrolase (rxn01670), EC 3.1.3.5
   H2O + Nicotinamide ribonucleotide -> Phosphate + H+ + N-Ribosylnicotinamide  (cytosol)

14. ATP:NAD+ 2'-phosphotransferase (rxn00077), EC 2.7.1.23
   ATP + NAD -> NADP + ADP  (cytosol)

15. L-aspartate oxidase (rxn00338), EC 1.4.3.16
   O2 + L-Aspartate -> H2O2 + H+ + Iminoaspartate  (cytosol)

16. quinolinate synthase (rxn02988), EC 2.5.1.72
   Glycerone-phosphate + Iminoaspartate -> 2 H2O + Phosphate + H+ + Quinolinate  (cytosol)

17. nicotinate:NADP+ 6-oxidoreductase (hydroxylating) (rxn01261), EC 1.17.1.5
   NADPH + H+ + 6-Hydroxynicotinate -> H2O + NADP + Niacin  (cytosol)